A KEGG organism pathway
Organism: Burkholderia plantarii PG1 (Prokaryotes > Bacteria > Betaproteobacteria > Burkholderia)
Projected from a reference pathway through KEGG orthologs, so not all of it need apply to this organism.

[Reactions]
* L-Methionine => S-Adenosyl-L-methionine. Orthophosphate + Diphosphate + S-Adenosyl-L-methionine <=> ATP + L-Methionine + H2O (R00177, EC 2.5.1.6). Catalysed by S-adenosylmethionine synthetase: BGL_1c35540.
* cis-beta-D-Glucosyl-2-hydroxycinnamate => cis-2-Hydroxycinnamate. cis-beta-D-Glucosyl-2-hydroxycinnamate + H2O <=> cis-2-Hydroxycinnamate + D-Glucose (R04998, EC 3.2.1.21). Catalysed by beta-glucosidase: BGL_2c26310.
* 3-Dehydroshikimate => 3,5-Dehydroshikimate. 3-Dehydroshikimate + NADP+ <=> 3,5-Dehydroshikimate + NADPH + H+ (R12885, EC 1.1.1.25). Catalysed by shikimate dehydrogenase: aroE (BGL_1c04990), aroE3 (BGL_2c19530).

The pathway described above: Biosynthesis of various plant secondary metabolites - Burkholderia plantarii PG1
KEGG pathway bgp00999
Class: Metabolism > Biosynthesis of other secondary metabolites
